EMBL GEMs Serratia marcescens subsp marcescens Db11: Glycine and Serine Metabolism
Organism: Serratia marcescens subsp marcescens Db11
11 reactions and 16 genes.
The model file names no subsystems; reactions are grouped by the subsystem or pathway that their identifiers have in BiGG, VMH, KEGG or MetaCyc, so a group may be only a fragment of its pathway.

reaction | equation | compartment | EC | gene rule | PMID
D-serine dehydrogenase | Nicotinamide adenine dinucleotide phosphate + D-Serine <=> 2-Aminomalonate semialdehyde + H+ + Nicotinamide adenine dinucleotide phosphate - reduced | cytosol | - | WP_025302722.1 | -
L-serine dehydrogenase | Nicotinamide adenine dinucleotide phosphate + L-Serine <=> 2-Aminomalonate semialdehyde + H+ + Nicotinamide adenine dinucleotide phosphate - reduced | cytosol | 1.1.1.276 | WP_025302722.1 | -
Glycerate kinase | ATP + (R)-Glycerate => D-Glycerate 2-phosphate + ADP + H+ | cytosol | 2.7.1.31 | WP_025301796.1 | -
Phosphoglycerate dehydrogenase | 3-Phospho-D-glycerate + Nicotinamide adenine dinucleotide => 3-Phosphohydroxypyruvate + H+ + Nicotinamide adenine dinucleotide - reduced | cytosol | 1.1.1.95 | WP_025301933.1 or WP_025304156.1 | -
Phosphoserine transaminase | 3-Phosphohydroxypyruvate + L-Glutamate => 2-Oxoglutarate + O-Phospho-L-serine | cytosol | 2.6.1.52 | WP_025302275.1 | -
Phosphoserine phosphatase (L-serine) | H2O + O-Phospho-L-serine => Phosphate + L-Serine | cytosol | 3.1.3.3 | WP_025302204.1 or WP_025304546.1 or WP_025305218.1 | -
Glycine hydroxymethyltransferase, reversible | L-Serine + 5,6,7,8-Tetrahydrofolate <=> Glycine + H2O + 5,10-Methylenetetrahydrofolate | cytosol | 2.1.2.1 | WP_025303922.1 | -
Glycine C-acetyltransferase | Acetyl-CoA + Glycine <=> L-2-Amino-3-oxobutanoate + Coenzyme A | cytosol | 2.3.1.37 | kbl or WP_025303501.1 | -
L-serine deaminase | L-Serine => Ammonium + Pyruvate | cytosol | 4.3.1.19 | WP_015379394.1 or WP_025302221.1 or WP_025303156.1 or (WP_025302221.1 and WP_025303156.1) | -
D-serine deaminase | D-Serine => Ammonium + Pyruvate | cytosol | 4.3.1.18 | WP_025302902.1 | -
L-threonine dehydrogenase | Nicotinamide adenine dinucleotide + L-Threonine => L-2-Amino-3-oxobutanoate + H+ + Nicotinamide adenine dinucleotide - reduced | cytosol | 1.1.1.103 | WP_025304682.1 | -